EMBL GEMs Leuconostoc citreum KM20: Starch and sucrose metabolism
Organism: Leuconostoc citreum KM20
3 reactions and 4 genes.
The model file names no subsystems; reactions are grouped by the subsystem or pathway that their identifiers have in BiGG, VMH, KEGG or MetaCyc, so a group may be only a fragment of its pathway.

1. Beta-glucoside kinase (BGLK)
   ATP + H2O + Cellobiose -> ADP + D-Glucose 6-phosphate + D-Glucose + H+  (cytosol)
   Genes: WP_004908567.1

2. Alpha glucosidase (MALT), EC 3.2.1.20
   H2O + Maltose -> 2 D-Glucose  (cytosol)
   Genes: FGL72_RS05055 [WP_004907215_1] or WP_004907219.1

3. Maltose phosphorylase (MPL), EC 2.4.1.8
   Maltose + Phosphate -> D-Glucose + Beta D Glucose 1 phosphate  (cytosol)
   Genes: WP_012304795.1

Genes: WP_004908567.1, FGL72_RS05055, WP_004907219.1, WP_012304795.1